Lipopolysaccharide biosynthesis in Campylobacter jejuni subsp. doylei
Subsystem of 32021.6 (emmamglass/PATHGENN), a genome-scale metabolic model of Campylobacter jejuni subsp. doylei. It holds 21 reactions and 25 genes.
The model file names no subsystems; reactions are grouped by the subsystem or pathway that their identifiers have in BiGG, VMH, KEGG or MetaCyc, so a group may be only a fragment of its pathway.
The model names genes by KEGG entries, such as cjd:JJD26997_1574. These are probably homologs, not this organism's own genes.

1. 2-Dehydro-3-deoxy-D-octonate-8-phosphate, EC 2.5.1.55, 4.1.2.16
   D-Arabinose5-phosphate + H2O + Phosphoenolpyruvate → 3-Deoxy-D-manno-octulosonate8-phosphate + Phosphate  (cytosol)
   Genes: cjd:JJD26997_1574

2. 3-Deoxy-Manno-Octulosonate-8-Phosphatase, EC 3.1.3.45
   H2O + 3-Deoxy-D-manno-octulosonate8-phosphate → Phosphate + KDO  (cytosol)
   Genes: cjd:JJD26997_1352

3. CTP:3-deoxy-D-manno-octulosonate cytidylyltransferase, EC 2.7.7.38
   KDO + CTP → CMP-KDO + PPi + H+  (cytosol)
   Genes: cjd:JJD26997_1197

4. Cmp-3-Deoxy-D-Manno-Oct-2-Ulosonate:(Kdo)-Lipid Iva 3-Deoxy-D-Manno-Oct-2-Ulosonate Transferase, EC 2.4.99.13
   KDO-lipid IV(A) + CMP-KDO ⇌ CMP + kdo2-lipid iva + H+  (cytosol)
   Genes: cjd:JJD26997_1299 or hor:Hore_18890 or aace:A0U92_05830 or hhl:Halha_2401

5. LAUROYLACYLTRAN-RXN, EC 2.3.1.-, 2.3.1.241
   kdo2-lipid iva + Dodecanoyl-ACP ⇌ Lauroyl-KDO2-lipid IV(A) + ACP  (cytosol)
   Genes: cjd:JJD26997_0587

6. (R)-3-Hydroxytetradecanoly-[Acyl-Carrier-Protein]:Udp-N-Acetyl-Glucosamine 3-O-(3-Hydroxytetradecanoyl)Transferase, EC 2.3.1.129
   UDP-N-acetylglucosamine + H+ + HMA ⇌ UDP-3-O-(beta-hydroxymyristoyl)-N-acetylglucosamine + ACP  (cytosol)
   Genes: cjd:JJD26997_1696

7. LpxC deacetylase, EC 3.5.1.108
   UDP-3-O-(beta-hydroxymyristoyl)-N-acetylglucosamine + H2O ⇌ Acetate + UDP-3-O-(beta-hydroxymyristoyl)-D-glucosamine  (cytosol)
   Genes: cjd:JJD26997_0145 or bhd:BHYOB78_09730

8. (3R)-3-Hydroxymyristoyl-[Acyl-Carrier Protein]:Udp-3-O-[(3R)-3-Hydroxymyristoyl]-Alpha-D-Glucosamine N-Acetyltransferase, EC 2.3.1.191
   UDP-2,3-bis(3-hydroxytetradecanoyl)glucosamine + ACP ⇌ UDP-3-O-(beta-hydroxymyristoyl)-D-glucosamine + HMA  (cytosol)
   Genes: cjd:JJD26997_1093

9. Cmp-3-Deoxy-D-Manno-Oct-2-Ulosonate:Lipid Iva 3-Deoxy-D-Manno-Oct-2-Ulosonate Transferase, EC 2.4.99.12
   Lipid IV(A) + CMP-KDO ⇌ KDO-lipid IV(A) + CMP + H+  (cytosol)
   Genes: cjd:JJD26997_1299 or hor:Hore_18890 or aace:A0U92_05830 or hhl:Halha_2401

10. sedoheptulose 7-phosphate isomerase, EC 5.3.1.28
   Sedoheptulose7-phosphate ⇌ D-Glycero-D-manno-heptose7-phosphate  (cytosol)
   Genes: cjd:JJD26997_1756 or cjd:JJD26997_0579

11. D-glycero-D-manno-heptose 7-phosphate kinase, EC 2.7.1.167
   ATP + D-Glycero-D-manno-heptose7-phosphate ⇌ ADP + H+ + D-Glycero-D-manno-heptose1-7-bisphosphate  (cytosol)
   Genes: cjd:JJD26997_0578

12. D-Glycero-Beta-D-Manno-Heptose 1,7-Bisphosphate 7-Phosphohydrolase, EC 3.1.3.82
   D-Glycero-D-manno-heptose1-7-bisphosphate + H2O ⇌ D-Glycero-D-manno-heptose1-phosphate + Phosphate  (cytosol)
   Genes: cjz:M635_02805 or cjd:JJD26997_0576

13. D-glycero-D-manno-hepose 1-phosphate adenyltransferase, EC 2.7.7.70
   ATP + D-Glycero-D-manno-heptose1-phosphate → PPi + ADP-D-glycero-D-manno-heptose  (cytosol)
   Genes: cjd:JJD26997_0578

14. ADP-D-glycero-D-manno-heptose 6-epimerase, EC 5.1.3.20
   ADP-D-glycero-D-manno-heptose ⇌ ADP-L-glycero-D-manno-heptose  (cytosol)
   Genes: cjd:JJD26997_0577

15. D-glycero-alpha-D-manno-heptose 7-phosphate aldose-ketose-isomerase, EC 5.3.1.28
   Sedoheptulose7-phosphate ⇌ (5R)-5-[(1R)-1-hydroxy-2-(phosphonatooxy)ethyl]-alpha-D-lyxopyranose  (cytosol)
   Genes: cjd:JJD26997_1756 or cjd:JJD26997_0579

16. ATP:D-glycero-alpha-D-manno-heptose 7-phosphate 1-phosphotransferase, EC 2.7.1.168
   ATP + (5R)-5-[(1R)-1-hydroxy-2-(phosphonatooxy)ethyl]-alpha-D-lyxopyranose ⇌ (5R)-5-[(1R)-1-hydroxy-2-(phosphonatooxy)ethyl]-1-O-phosphonato-alpha-D-lyxopyranose + ADP + H+  (cytosol)
   Genes: cjd:JJD26997_1759

17. D-Glycero-Alpha-D-Manno-Heptose 1,7-Bisphosphate 7-Phosphohydrolase, EC 3.1.3.83
   (5R)-5-[(1R)-1-hydroxy-2-(phosphonatooxy)ethyl]-1-O-phosphonato-alpha-D-lyxopyranose + H2O ⇌ 1-O-phosphonato-D-glycero-alpha-D-manno-heptopyranose + Phosphate  (cytosol)
   Genes: cjz:M635_02805 or cjd:JJD26997_0576

18. Gtp:D-Glycero-Alpha-D-Manno-Heptose 1-Phosphate Guanylyltransferase, EC 2.7.7.71
   GTP + 1-O-phosphonato-D-glycero-alpha-D-manno-heptopyranose ⇌ GDP-D-alpha-D-heptose + PPi  (cytosol)
   Genes: cjd:JJD26997_1755

19. Udp-2,3-Diacylglucosamine Pyrophosphatase, EC 3.6.1.54
   H2O + UDP-2,3-bis(3-hydroxytetradecanoyl)glucosamine → 2 H+ + UMP + Lipid X  (cytosol)
   Genes: cjd:JJD26997_1685

20. Udp-2,3-Bis(3-Hydroxytetradecanoyl)Glucosamine:2,3-Bis-(3-Hydroxytetradecanoyl)-Alpha-D-Glucosaminyl-1-Phosphate 2,3-Bis(3-Hydroxytetradecanoyl)-Glucosaminyltransferase, EC 2.4.1.182
   UDP-2,3-bis(3-hydroxytetradecanoyl)glucosamine + Lipid X ⇌ Lipid A disaccharide + UDP  (cytosol)
   Genes: bacc:BRDCF_p905 or cjj:CJJ81176_0314 or cjd:JJD26997_1683

21. Lipid-A 4'-Kinase, EC 2.7.1.130
   ATP + Lipid A disaccharide ⇌ ADP + H+ + Lipid IV(A)  (cytosol)
   Genes: cjd:JJD26997_1199